Pathway: Amino sugar and nucleotide sugar metabolism - Chlamydia trachomatis L2b/Ams3
KEGG pathway ctlm00520
Organism: Chlamydia trachomatis L2b/Ams3 (Prokaryotes > Bacteria > Chlamydiota > Chlamydia)
Genes are placed on KEGG's reference pathway by orthology. The organism may not use every step.
Class: Metabolism > Glycan biosynthesis and metabolism

[UDP-GlcNAc biosynthesis, prokaryotes, Fru-6P => UDP-GlcNAc (module M00909, complete in this genome)]
Step 1: D-Fructose 6-phosphate => D-Glucosamine 6-phosphate. L-Glutamine + D-Fructose 6-phosphate <=> L-Glutamate + D-Glucosamine 6-phosphate (R00768, EC 2.6.1.16). Catalysed by glutamine---fructose-6-phosphate transaminase (isomerizing): L2BAMS3_00868.
Step 2: D-Glucosamine 6-phosphate <=> alpha-D-Glucosamine 1-phosphate. alpha-D-Glucosamine 1-phosphate <=> D-Glucosamine 6-phosphate (R02060, EC 5.4.2.10). Catalysed by phosphoglucosamine mutase: L2BAMS3_00867.
Step 3: alpha-D-Glucosamine 1-phosphate => N-Acetyl-alpha-D-glucosamine 1-phosphate. Acetyl-CoA + alpha-D-Glucosamine 1-phosphate <=> CoA + N-Acetyl-alpha-D-glucosamine 1-phosphate (R05332, EC 2.3.1.157). Catalysed by glucosamine-1-phosphate N-acetyltransferase: L2BAMS3_00659.
Step 4: N-Acetyl-alpha-D-glucosamine 1-phosphate => UDP-N-acetyl-alpha-D-glucosamine. UTP + N-Acetyl-alpha-D-glucosamine 1-phosphate <=> Diphosphate + UDP-N-acetyl-alpha-D-glucosamine (R00416, EC 2.7.7.23). Catalysed by UDP-N-acetylglucosamine/UDP-N-acetylgalactosamine diphosphorylase: L2BAMS3_00755.

[UDP-MurNAc biosynthesis, Fru-6P => UDP-MurNAc (module M00995, partly present)]
Step 1: D-Fructose 6-phosphate => D-Glucosamine 6-phosphate. Reaction R00768 (L2BAMS3_00868), as in step 1 of module M00909.
Step 2: D-Glucosamine 6-phosphate <=> alpha-D-Glucosamine 1-phosphate. Reaction R02060 (L2BAMS3_00867), as in step 2 of module M00909.
Step 3: alpha-D-Glucosamine 1-phosphate => N-Acetyl-alpha-D-glucosamine 1-phosphate. Reaction R05332 (L2BAMS3_00659), as in step 3 of module M00909.
Step 4: N-Acetyl-alpha-D-glucosamine 1-phosphate => UDP-N-acetyl-alpha-D-glucosamine. Reaction R00416 (L2BAMS3_00755), as in step 4 of module M00909.
Step 5: UDP-N-acetyl-alpha-D-glucosamine => UDP-N-acetyl-3-(1-carboxyvinyl)-D-glucosamine. Phosphoenolpyruvate + UDP-N-acetyl-alpha-D-glucosamine <=> UDP-N-acetyl-3-(1-carboxyvinyl)-D-glucosamine + Orthophosphate (R00660, EC 2.5.1.7). Catalysed by UDP-N-acetylglucosamine 1-carboxyvinyltransferase: L2BAMS3_00474.
Step 6: UDP-N-acetyl-3-(1-carboxyvinyl)-D-glucosamine => UDP-N-acetylmuramate. UDP-N-acetylmuramate + NAD+ <=> UDP-N-acetyl-3-(1-carboxyvinyl)-D-glucosamine + NADH + H+ (R03191, EC 1.3.1.98). Catalysed by UDP-N-acetylmuramate dehydrogenase: L2BAMS3_00884. Alternatively: UDP-N-acetylmuramate + NADP+ <=> UDP-N-acetyl-3-(1-carboxyvinyl)-D-glucosamine + NADPH + H+ (R03192, EC 1.3.1.98). Catalysed by UDP-N-acetylmuramate dehydrogenase: L2BAMS3_00884.

[Further reactions]
  N-Acetyl-alpha-D-galactosamine 1-phosphate <=> UDP-N-acetyl-D-galactosamine. UTP + N-Acetyl-alpha-D-galactosamine 1-phosphate <=> Diphosphate + UDP-N-acetyl-D-galactosamine (R10183, EC 2.7.7.83). Catalysed by UDP-N-acetylglucosamine/UDP-N-acetylgalactosamine diphosphorylase: L2BAMS3_00755.
  D-Mannose 6-phosphate <=> D-Mannose 1-phosphate (R01818, EC 5.4.2.8). Catalysed by phosphomannomutase: L2BAMS3_00300.
  alpha-D-Glucose 6-phosphate <=> beta-D-Fructose 6-phosphate (R02740, EC 5.3.1.9). Catalysed by glucose-6-phosphate isomerase: L2BAMS3_00391.
  alpha-D-Glucose 6-phosphate <=> D-Fructose 6-phosphate (R13199, EC 5.3.1.9). Catalysed by glucose-6-phosphate isomerase: L2BAMS3_00391.
  D-Glucose 1-phosphate <=> ADP-glucose. ATP + D-Glucose 1-phosphate <=> Diphosphate + ADP-glucose (R00948, EC 2.7.7.27). Catalysed by glucose-1-phosphate adenylyltransferase: L2BAMS3_00513.

[Compounds on the reference map, across all species]
UDP-glucose; D-Glucose; UDP-N-acetyl-alpha-D-glucosamine; UDP-alpha-D-galactose; D-Fructose 6-phosphate; D-Fructose; GDP-mannose; D-Glucose 1-phosphate; N-Acetyl-D-glucosamine; D-Mannose; UDP-glucuronate; D-Xylose; UDP-D-xylose; D-Glucuronate; UDP-N-acetyl-D-galactosamine; D-Arabinose; L-Arabinose; alpha-D-Glucose; D-Mannose 6-phosphate; GDP-L-fucose; D-Glucosamine; D-Galacturonate; D-Glucosamine 6-phosphate; N-Acetyl-D-glucosamine 6-phosphate; GDP-glucose; alpha-D-Galactose 1-phosphate; Chitin; ADP-glucose; CDP-glucose; UDP-D-galacturonate; D-Mannose 1-phosphate; N-Acetyl-D-mannosamine; alpha-D-Glucose 6-phosphate; Pectin; Chitosan; dTDP-glucose; UDP-L-arabinose; GDP-D-mannuronate; alpha-D-Galactose; L-Fucose; UDP-N-acetylmuramate; N-Acetyl-D-galactosamine; UDP-N-acetyl-D-mannosamine; UDP-apiose; Chitobiose; D-Galactosamine; GDP-L-galactose; 1,4-beta-D-Xylan; Arabinan; N-Acetylmuramate; L-Fucose 1-phosphate; UDP-alpha-D-galactofuranose; alpha-D-Xylose 1-phosphate; beta-L-Arabinose 1-phosphate; 1-Phospho-alpha-D-galacturonate; N-Acetyl-D-mannosamine 6-phosphate; N-Acetyl-alpha-D-glucosamine 1-phosphate; UDP-N-acetyl-3-(1-carboxyvinyl)-D-glucosamine; D-Glucuronate 1-phosphate; D-Glucosaminide; alpha-D-Glucosamine 1-phosphate; N-Acetyl-D-galactosamine 6-phosphate; D-Galactosamine 6-phosphate; UDP-6-sulfoquinovose; GDP-L-gulose; alpha-D-Arabinopyranose 1-phosphate; N-Acetylmuramic acid 6-phosphate; GDP-D-arabinopyranose; N-Acetyl-alpha-D-galactosamine 1-phosphate; UDP-L-arabinofuranose; 1,6-Anhydro-N-acetyl-beta-muramate; N-Acetylmuramic acid alpha-1-phosphate; alpha-D-Galactosamine 1-phosphate

[Modules complete in this genome]
  UDP-GlcNAc biosynthesis, prokaryotes, Fru-6P => UDP-GlcNAc (M00909)

[Related pathways]
  Glycolysis / Gluconeogenesis; Fructose and mannose metabolism; Starch and sucrose metabolism; Lipopolysaccharide biosynthesis; Biosynthesis of various nucleotide sugars; Peptidoglycan biosynthesis
